One subsystem of SRR9206235.asm1 (Gibbons-Lab/2021_microbiome_course_data), a genome-scale metabolic model of an organism or community that the file does not name: 7 reactions and 2 genes.
The model file names no subsystems; reactions are grouped by the subsystem or pathway that their identifiers have in BiGG, VMH, KEGG or MetaCyc, so a group may be only a fragment of its pathway.

- 4 Oxopentanoate + ATP + Coenzyme A → 4 Oxopentanoyl CoA + AMP + Diphosphate in the cytosol. Levulinate CoA ligase, encoded by k141_47_48.
- 4 Oxopentanoyl CoA + H+ + Nicotinamide adenine dinucleotide - reduced → 4 Hydroxypentanoyl CoA + Nicotinamide adenine dinucleotide in the cytosol. 4 Oxopentanoyl CoA 4 dehydrogenase (NAD), encoded by k141_17_54.
- 4 Hydroxypentanoyl CoA + ATP → 4 Phosphooxypentanoyl CoA + ADP + H+ in the cytosol. 4 Hydroxypentanoyl CoA kinase, no gene assigned.
- 4 Phosphooxypentanoyl CoA → 3 Pentenoyl CoA + Phosphate in the cytosol. 4 (Phosphooxy pentanoyl CoA mutase, no gene assigned.
- 3 Pentenoyl CoA ⇌ 2 Pentenoyl CoA in the cytosol. 4 (Phosphooxy pentanoyl CoA mutase, no gene assigned.
- 2 Pentenoyl CoA + H2O → 3-Hydroxypentoyl-CoA in the cytosol. 4 (Phosphooxy pentanoyl CoA mutase, no gene assigned.
- 4 Oxopentanoyl CoA + H+ + Nicotinamide adenine dinucleotide phosphate - reduced → 4 Hydroxypentanoyl CoA + Nicotinamide adenine dinucleotide phosphate in the cytosol. 4 Oxopentanoyl CoA 4 dehydrogenase (NADP), encoded by k141_17_54.

Subsystem: Alternate Carbon, Levulinate Metabolism